One subsystem of SRR9220367.asm1 (Gibbons-Lab/2021_microbiome_course_data), a genome-scale metabolic model of an organism or community that the file does not name: 4 reactions and 2 genes.
The model file names no subsystems; reactions are grouped by the subsystem or pathway that their identifiers have in BiGG, VMH, KEGG or MetaCyc, so a group may be only a fragment of its pathway.

- 2-Methylprop-2-enoyl-CoA + H2O + H+ <-> S 3 Hydroxyisobutyryl CoA C25H38N7O18P3S in the cytosol. Enoyl CoA hydratase  bacterial (EC 4.2.1.17), no gene assigned.
- Acetoacetyl-CoA + H+ + NADH <-> S 3 Hydroxybutyryl CoA + NAD+ in the cytosol. 3 hydroxyacyl CoA dehydrogenase  acetoacetyl CoA (EC 1.1.1.35), encoded by k141_9_239.
- 3-Hydroxy-2-methylpropanoate + NAD+ -> H+ + S Methylmalonate semialdehyde + NADH in the cytosol. 3 hydroxyacyl CoA dehydrogenase, encoded by k141_9_239.
- Acetyl-CoA + 17 H+ + 6 Malonyl CoA + 12 NADPH -> 6 CO2 + 7 CoA + 5 H2O + 12 NADP+ + Tetradecanoate (n-C14:0) in the cytosol. B-ketoacyl synthetase (n-C14:0) (EC 2.3.1.41), encoded by k141_9_316.

Genes: k141_9_239, k141_9_316

Subsystem: Lipids